m9-EX_glc_e7.44-osmotic_stress_7minContext_Model (extrevaro/e-merlin): Oxidative Phosphorylation
Organism: Pseudomonas putida KT2440
9 reactions and 38 genes.
The model file names no subsystems; reactions are grouped by the subsystem or pathway that their identifiers have in BiGG, VMH, KEGG or MetaCyc, so a group may be only a fragment of its pathway.

1. Cytochrome oxidase bo3 (ubiquinol-8: 4 protons) (periplasm)
   4 H+ [cytosol] + 0.5 O2 [cytosol] + Ubiquinol-8 [cytosol] => 4 H+ [periplasm] + H2O [cytosol] + Ubiquinone-8 [cytosol]
   Genes: PP_0812 and PP_0813 and PP_0814 and PP_0815

2. Glucose dehydrogenase (ubiquinone-8 as acceptor) (periplasm)
   D-Glucose [periplasm] + H2O [periplasm] + Ubiquinone-8 [cytosol] => D-Gluconate [periplasm] + H+ [periplasm] + Ubiquinol-8 [cytosol]
   Genes: PP_1444

3. NADH dehydrogenase (ubiquinone-8 & 3 protons) (periplasm), EC 1.6.5.3
   4 H+ [cytosol] + Nicotinamide adenine dinucleotide - reduced [cytosol] + Ubiquinone-8 [cytosol] => 3 H+ [periplasm] + Nicotinamide adenine dinucleotide [cytosol] + Ubiquinol-8 [cytosol]
   Genes: PP_4119 and PP_4120 and PP_4121 and PP_4122 and PP_4123 and PP_4124 and PP_4125 and PP_4126 and PP_4127 and PP_4128 and PP_4129 and PP_4130 and PP_4131

4. NADH dehydrogenase (ubiquinone-8 )
   H+ + Nicotinamide adenine dinucleotide - reduced + Ubiquinone-8 => Nicotinamide adenine dinucleotide + Ubiquinol-8  (cytosol)
   Genes: PP_0626 or PP_3720

5. Polyphosphate kinase
   ATP C10H12N5O13P3 + Diphosphate <=> ADP C10H12N5O10P2 + Inorganic triphosphate  (cytosol)
   Genes: PP_5217

6. Polyphosphate kinase
   ATP C10H12N5O13P3 + Phosphate <=> ADP C10H12N5O10P2 + Diphosphate  (cytosol)
   Genes: PP_5217

7. Succinate dehydrogenase (irreversible)
   Succinate + Ubiquinone-8 => Fumarate + Ubiquinol-8  (cytosol)
   Genes: PP_4190 and PP_4191 and PP_4192 and PP_4193

8. Thioredoxin reductase (NADPH), EC 1.6.4.5, 1.8.1.9
   H+ + Nicotinamide adenine dinucleotide phosphate - reduced + Oxidized thioredoxin => Nicotinamide adenine dinucleotide phosphate + Reduced thioredoxin  (cytosol)
   Genes: PP_0510 or (PP_0786 and PP_5069) or (PP_0786 and PP_5215)

9. ATP synthase (four protons for one ATP) (periplasm), EC 3.6.3.14
   ADP C10H12N5O10P2 [cytosol] + 4 H+ [periplasm] + Phosphate [cytosol] <=> ATP C10H12N5O13P3 [cytosol] + 3 H+ [cytosol] + H2O [cytosol]
   Genes: PP_5412 and PP_5413 and PP_5414 and PP_5415 and PP_5416 and PP_5417 and PP_5418 and PP_5419 and PP_5420